# Aminoacyl-tRNA biosynthesis - Streptococcus iniae YSFST01-82
KEGG pathway siz00970
Organism: Streptococcus iniae YSFST01-82 (Prokaryotes > Bacteria > Bacilli > Streptococcus)
Projected from a reference pathway through KEGG orthologs, so not all of it need apply to this organism.
Class: Genetic Information Processing > Translation

Reactions:
* L-Tyrosine => L-Tyrosyl-tRNA(Tyr). ATP + L-Tyrosine + tRNA(Tyr) <=> AMP + Diphosphate + L-Tyrosyl-tRNA(Tyr) (R02918, EC 6.1.1.1). Catalysed by tyrosyl-tRNA synthetase: SI82_00810.
* L-Alanine => L-Alanyl-tRNA. ATP + L-Alanine + tRNA(Ala) <=> AMP + Diphosphate + L-Alanyl-tRNA (R03038, EC 6.1.1.7). Catalysed by alanyl-tRNA synthetase: alaS (SI82_03295).
* L-Arginine => L-Arginyl-tRNA(Arg). ATP + L-Arginine + tRNA(Arg) <=> AMP + Diphosphate + L-Arginyl-tRNA(Arg) (R03646, EC 6.1.1.19). Catalysed by arginyl-tRNA synthetase: SI82_09870.
* L-Asparagine => L-Asparaginyl-tRNA(Asn). ATP + L-Asparagine + tRNA(Asn) <=> AMP + Diphosphate + L-Asparaginyl-tRNA(Asn) (R03648, EC 6.1.1.22). Catalysed by asparaginyl-tRNA synthetase: asnC (SI82_06265).
* L-Asparaginyl-tRNA(Asn) => L-Aspartyl-tRNA(Asn). L-Asparaginyl-tRNA(Asn) + L-Glutamate + Orthophosphate + ADP <=> L-Aspartyl-tRNA(Asn) + L-Glutamine + ATP + H2O (R04212, EC 6.3.5.6). Catalysed by aspartyl-tRNA(Asn)/glutamyl-tRNA(Gln) amidotransferase subunit A: gatA (SI82_08400); aspartyl-tRNA(Asn)/glutamyl-tRNA(Gln) amidotransferase subunit B: SI82_08395; aspartyl-tRNA(Asn)/glutamyl-tRNA(Gln) amidotransferase subunit C: SI82_08405.
* L-Cysteine => L-Cysteinyl-tRNA(Cys). ATP + L-Cysteine + tRNA(Cys) <=> AMP + Diphosphate + L-Cysteinyl-tRNA(Cys) (R03650, EC 6.1.1.16). Catalysed by cysteinyl-tRNA synthetase: SI82_01815.
* L-Glutamate => L-Glutamyl-tRNA(Gln). ATP + L-Glutamate + tRNA(Gln) <=> AMP + Diphosphate + L-Glutamyl-tRNA(Gln) (R03651, EC 6.1.1.24). Catalysed by nondiscriminating glutamyl-tRNA synthetase: SI82_09255.
* Glutaminyl-tRNA => L-Glutamyl-tRNA(Gln). Glutaminyl-tRNA + L-Glutamate + Orthophosphate + ADP <=> L-Glutamyl-tRNA(Gln) + L-Glutamine + ATP + H2O (R03905, EC 6.3.5.7). Catalysed by aspartyl-tRNA(Asn)/glutamyl-tRNA(Gln) amidotransferase subunit A: gatA; aspartyl-tRNA(Asn)/glutamyl-tRNA(Gln) amidotransferase subunit B: SI82_08395; aspartyl-tRNA(Asn)/glutamyl-tRNA(Gln) amidotransferase subunit C: SI82_08405.
* Glycine => Glycyl-tRNA(Gly). ATP + Glycine + tRNA(Gly) <=> AMP + Diphosphate + Glycyl-tRNA(Gly) (R03654, EC 6.1.1.14). Catalysed by glycyl-tRNA synthetase alpha chain: glyQ (SI82_08075); glycyl-tRNA synthetase beta chain: SI82_08070.
* L-Histidine => L-Histidyl-tRNA(His). ATP + L-Histidine + tRNA(His) <=> AMP + Diphosphate + L-Histidyl-tRNA(His) (R03655, EC 6.1.1.21). Catalysed by histidyl-tRNA synthetase: SI82_09895.
* L-Isoleucine => L-Isoleucyl-tRNA(Ile). ATP + L-Isoleucine + tRNA(Ile) <=> AMP + Diphosphate + L-Isoleucyl-tRNA(Ile) (R03656, EC 6.1.1.5). Catalysed by isoleucyl-tRNA synthetase: ileS (SI82_02990).
* L-Leucine => L-Leucyl-tRNA. ATP + L-Leucine + tRNA(Leu) <=> AMP + Diphosphate + L-Leucyl-tRNA (R03657, EC 6.1.1.4). Catalysed by leucyl-tRNA synthetase: SI82_09570.
* L-Lysine => L-Lysyl-tRNA. ATP + L-Lysine + tRNA(Lys) <=> AMP + Diphosphate + L-Lysyl-tRNA (R03658, EC 6.1.1.6). Catalysed by lysyl-tRNA synthetase, class II: SI82_06430.
* L-Methionine => L-Methionyl-tRNA. ATP + L-Methionine + tRNA(Met) <=> AMP + Diphosphate + L-Methionyl-tRNA (R03659, EC 6.1.1.10). Catalysed by methionyl-tRNA synthetase: SI82_07155.
* L-Methionyl-tRNA + 10-Formyltetrahydrofolate <=> Tetrahydrofolate + N-Formylmethionyl-tRNA (R03940, EC 2.1.2.9). Catalysed by methionyl-tRNA formyltransferase: SI82_07870.
* L-Phenylalanine => L-Phenylalanyl-tRNA(Phe). ATP + L-Phenylalanine + tRNA(Phe) <=> AMP + Diphosphate + L-Phenylalanyl-tRNA(Phe) (R03660, EC 6.1.1.20). Catalysed by phenylalanyl-tRNA synthetase alpha chain: pheS (SI82_05955); phenylalanyl-tRNA synthetase beta chain: SI82_05945.
* L-Proline => L-Prolyl-tRNA(Pro). ATP + L-Proline + tRNA(Pro) <=> AMP + Diphosphate + L-Prolyl-tRNA(Pro) (R03661, EC 6.1.1.15). Catalysed by prolyl-tRNA synthetase: SI82_01740.
* L-Serine => L-Seryl-tRNA(Ser). ATP + L-Serine + tRNA(Ser) <=> AMP + Diphosphate + L-Seryl-tRNA(Ser) (R03662, EC 6.1.1.11). Catalysed by seryl-tRNA synthetase: SI82_08265.
* L-Threonine => L-Threonyl-tRNA(Thr). ATP + L-Threonine + tRNA(Thr) <=> AMP + Diphosphate + L-Threonyl-tRNA(Thr) (R03663, EC 6.1.1.3). Catalysed by threonyl-tRNA synthetase: SI82_06840.
* L-Tryptophan => L-Tryptophanyl-tRNA(Trp). ATP + L-Tryptophan + tRNA(Trp) <=> AMP + Diphosphate + L-Tryptophanyl-tRNA(Trp) (R03664, EC 6.1.1.2). Catalysed by tryptophanyl-tRNA synthetase: SI82_10095.
* L-Valine => L-Valyl-tRNA(Val). ATP + L-Valine + tRNA(Val) <=> AMP + Diphosphate + L-Valyl-tRNA(Val) (R03665, EC 6.1.1.9). Catalysed by valyl-tRNA synthetase: valS (SI82_02680).
* L-Aspartate => L-Aspartyl-tRNA(Asp). tRNA(Asp) + L-Aspartate + ATP <=> L-Aspartyl-tRNA(Asp) + Diphosphate + AMP (R05577, EC 6.1.1.12). Catalysed by aspartyl-tRNA synthetase: aspS (SI82_09890).
* L-Glutamate => L-Glutamyl-tRNA(Glu). tRNA(Glu) + L-Glutamate + ATP <=> L-Glutamyl-tRNA(Glu) + Diphosphate + AMP (R05578, EC 6.1.1.24). Catalysed by nondiscriminating glutamyl-tRNA synthetase: SI82_09255.
* L-Serine => L-Seryl-tRNA(Sec). ATP + L-Serine + tRNA(Sec) <=> AMP + Diphosphate + L-Seryl-tRNA(Sec) (R08218, EC 6.1.1.11). Catalysed by seryl-tRNA synthetase: SI82_08265.

Other genes on the map:
* SI82_00140: tRNA-Ala [K14218]
* SI82_02390: tRNA-Ala [K14218]
* SI82_07780: tRNA-Ala [K14218]
* SI82_02140: tRNA-Ala [K14218]
* SI82_00535: tRNA-Ala [K14218]
* SI82_06155: tRNA-Arg [K14219]
* SI82_00190: tRNA-Arg [K14219]
* SI82_07760: tRNA-Arg [K14219]
* SI82_02160: tRNA-Arg [K14219]
* SI82_10125: tRNA-Arg [K14219]
* SI82_04415: tRNA-Arg [K14219]
* SI82_02155: tRNA-Asn [K14220]
* SI82_07765: tRNA-Asn [K14220]
* SI82_10115: tRNA-Asn [K14220]
* SI82_00160: tRNA-Asp [K14221]
* SI82_02410: tRNA-Asp [K14221]
* SI82_09695: tRNA-Cys [K14222]
* SI82_00600: tRNA-Gln [K14223]
* SI82_04405: tRNA-Gln [K14223]
* SI82_00565: tRNA-Glu [K14224]
* SI82_10120: tRNA-Glu [K14224]
* SI82_02435: tRNA-Glu [K14224]
* SI82_00225: tRNA-Gly [K14225]
* SI82_00555: tRNA-Gly [K14225]
* SI82_00180: tRNA-Gly [K14225]
* SI82_00595: tRNA-His [K14226]
* SI82_00230: tRNA-Ile [K14227]
* SI82_00560: tRNA-Ile [K14227]
* SI82_02430: tRNA-Ile [K14227]
* SI82_00605: tRNA-Leu [K14228]
* SI82_00185: tRNA-Leu [K14228]
* SI82_02245: tRNA-Leu [K14228]
* SI82_00170: tRNA-Leu [K14228]
* SI82_02420: tRNA-Leu [K14228]
* SI82_01575: tRNA-Lys [K14229]
* SI82_00165: tRNA-Lys [K14229]
* SI82_02415: tRNA-Lys [K14229]
* SI82_00215: tRNA-Met [K14230]
* SI82_00575: tRNA-Met [K14230]
* SI82_00205: tRNA-Met [K14230]
* SI82_00200: tRNA-Met [K14230]
* SI82_00220: tRNA-Phe [K14231]
* SI82_00580: tRNA-Phe [K14231]
* SI82_00195: tRNA-Pro [K14232]
* SI82_00210: tRNA-Ser [K14233]
* SI82_00570: tRNA-Ser [K14233]
* SI82_07165: tRNA-Ser [K14233]
* SI82_00235: tRNA-Ser [K14233]
* SI82_08180: tRNA-Ser [K14233]
* SI82_02635: tRNA-Thr [K14234]
* SI82_00175: tRNA-Thr [K14234]
* SI82_02425: tRNA-Thr [K14234]
* SI82_00590: tRNA-Trp [K14235]
* SI82_00585: tRNA-Tyr [K14236]
* SI82_04400: tRNA-Tyr [K14236]
* SI82_00155: tRNA-Val [K14237]
* SI82_02405: tRNA-Val [K14237]
* SI82_00550: tRNA-Val [K14237]
